One subsystem of B2M06 (sirno/niche_expansion_data), a genome-scale metabolic model of an organism or community that the file does not name: 55 reactions and 27 genes.
The model file names no subsystems; reactions are grouped by the subsystem or pathway that their identifiers have in BiGG, VMH, KEGG or MetaCyc, so a group may be only a fragment of its pathway.

1. KDO(2)-lipid IV A transport via ABC system (periplasm to extracellular)
   ATP [cytosol] + H2O [cytosol] + KDO(2)-lipid IV(A) [periplasm] => ADP [cytosol] + H+ [cytosol] + Phosphate [cytosol] + KDO(2)-lipid IV(A) [extracellular space]
   Genes: SEED_fig_6666666_289159_peg_696 or (SEED_fig_6666666_289159_peg_179 and SEED_fig_6666666_289159_peg_314 and SEED_fig_6666666_289159_peg_537 and SEED_fig_6666666_289159_peg_696)

2. 3-deoxy -D-manno-octulosonic -acid 8-phosphate synthase, EC 2.5.1.55
   D-Arabinose 5-phosphate + H2O + Phosphoenolpyruvate => 3-Deoxy-D-manno-octulosonate 8-phosphate + Phosphate  (cytosol)
   Genes: SEED_fig_6666666_289159_peg_1231

3. 3-deoxy-manno-octulosonate-8-phosphatase, EC 3.1.3.45
   H2O + 3-Deoxy-D-manno-octulosonate 8-phosphate => 3-Deoxy-D-manno-2-octulosonate + Phosphate  (cytosol)
   Genes: SEED_fig_6666666_289159_peg_61

4. 3-deoxy-manno-octulosonate cytidylyltransferase, EC 2.7.7.38
   CTP + 3-Deoxy-D-manno-2-octulosonate => CMP-3-deoxy-D-manno-octulosonate + Diphosphate  (cytosol)
   Genes: SEED_fig_6666666_289159_peg_3382

5. 3-deoxy-D-manno-octulosonic acid transferase, EC 2.4.99.12
   CMP-3-deoxy-D-manno-octulosonate + 2,3,2'3'-Tetrakis(beta-hydroxymyristoyl)-D-glucosaminyl-1,6-beta-D-glucosamine 1,4'-bisphosphate => CMP + H+ + KDO-lipid IV(A)  (cytosol)
   Genes: SEED_fig_6666666_289159_peg_1789

6. 3-deoxy-D-manno-octulosonic acid transferase, EC 2.4.99.13
   CMP-3-deoxy-D-manno-octulosonate + KDO-lipid IV(A) => CMP + H+ + KDO(2)-lipid IV(A)  (cytosol)
   Genes: SEED_fig_6666666_289159_peg_1789

7. Endotoxin Synthesis (lauroyl transferase), EC 2.3.1.241
   Dodecanoyl-ACP (n-C12:0ACP) + KDO(2)-lipid IV(A) => Acyl carrier protein + KDO(2)-lipid IV(A) with laurate  (cytosol)
   Genes: SEED_fig_6666666_289159_peg_3316

8. UDP-N-acetylglucosamine acyltransferase, EC 2.3.1.129
   (R)-3-Hydroxytetradecanoyl-[acyl-carrier protein] + UDP-N-acetyl-D-glucosamine <=> Acyl carrier protein + UDP-3-O-(3-hydroxytetradecanoyl)-N-acetylglucosamine  (cytosol)
   Genes: SEED_fig_6666666_289159_peg_2586 or SEED_fig_6666666_289159_peg_3128

9. UDP-2-N-acetylglucose-2,3-diamine acyltransferase
   (R)-3-Hydroxytetradecanoyl-[acyl-carrier protein] + UDP-2-N-acetylglucose-2,3-diamine <=> Acyl carrier protein + H+ + UDP-3-N-(3-hydroxytetradecanoyl)-2-N-acetylglucosediamine  (cytosol)
   Genes: SEED_fig_6666666_289159_peg_3128

10. UDP-3-N-2-N-acetylglucosediamine deacetylase
   H2O + UDP-3-N-(3-hydroxytetradecanoyl)-2-N-acetylglucosediamine => Acetate + UDP-3-N-(3-hydroxytetradecanoyl)-glucose-2,3-diamine  (cytosol)

11. UDP-3-N-(3-hydroxymyristoyl)glucosediamine 2-N-acyltransferase
   (R)-3-Hydroxytetradecanoyl-[acyl-carrier protein] + UDP-3-N-(3-hydroxytetradecanoyl)-glucose-2,3-diamine => Acyl carrier protein + H+ + UDP-2,3-bis(3-hydroxytetradecanoyl)glucosediamine  (cytosol)
   Genes: SEED_fig_6666666_289159_peg_3126

12. Lipid A disaccaride synthase (glucosediaminyl)
   2,3-Bis(3-hydroxytetradecanoyl)-beta-D-glucosediamine 1-phosphate + UDP-2,3-bis(3-hydroxytetradecanoyl)glucosediamine => H+ + UDP + Lipid A Disaccharide (glucosediaminyl)  (cytosol)
   Genes: SEED_fig_6666666_289159_peg_2280

13. Tetraacyldisaccharide 4'kinase (glucosediaminyl)
   ATP + Lipid A Disaccharide (glucosediaminyl) => ADP + H+ + 2,3,2'3'-Tetrakis(beta-hydroxymyristoyl)-D-glucosaminyl-1,6-beta-D-glucosediaminyl 1,4'-bisphosphate  (cytosol)
   Genes: SEED_fig_6666666_289159_peg_1571

14. 3-deoxy-D-manno-octulosonic acid transferase (glucosediaminyl)
   CMP-3-deoxy-D-manno-octulosonate + 2,3,2'3'-Tetrakis(beta-hydroxymyristoyl)-D-glucosaminyl-1,6-beta-D-glucosediaminyl 1,4'-bisphosphate => CMP + H+ + KDO-lipid IV(A) (glucosediaminyl)  (cytosol)

15. 3-deoxy-D-manno-octulosonic acid transferase (glucosediaminyl)
   CMP-3-deoxy-D-manno-octulosonate + KDO-lipid IV(A) (glucosediaminyl) => CMP + H+ + KDO(2)-lipid IV(A) (glucosediaminyl)  (cytosol)

16. Endotoxin Synthesis (lauroyl transferase) (glucosediaminyl)
   Dodecanoyl-ACP (n-C12:0ACP) + KDO(2)-lipid IV(A) (glucosediaminyl) => Acyl carrier protein + KDO(2)-lipid IV(A) with laurate (glucosediaminyl)  (cytosol)

17. Endotoxin Synthesis (myristoyl transferase) (glucosediaminyl)
   Myristoyl-ACP (n-C14:0ACP) + KDO(2)-lipid IV(A) with laurate (glucosediaminyl) => Acyl carrier protein + KDO(2)-lipid (A) (glucosediaminyl)  (cytosol)

18. Heptosyltransferase I (LPS core synthesis) (glucosediaminyl)
   ADP-L-glycero-D-manno-heptose + KDO(2)-lipid (A) (glucosediaminyl) => ADP + H+ + Heptosyl-kdo2-lipidA (glucosediaminyl)  (cytosol)

19. Heptosyltransferase II (LPS core synthesis) (glucosediaminyl)
   ADP-L-glycero-D-manno-heptose + Heptosyl-kdo2-lipidA (glucosediaminyl) => ADP + H+ + Heptosyl-heptosyl-kdo2-lipidA (glucosediaminyl)  (cytosol)
   Genes: SEED_fig_6666666_289159_peg_2788

20. Glucosyltransferase (LPS core synthesis) (glucosediamine) (glucosyl-(1->4Hep1)-heptosyl-(1->3)-heptosyl-(1->5)-kdo2-lipidA)
   UDPglucose + Heptosyl-heptosyl-kdo2-lipidA (glucosediaminyl) => H+ + UDP + Glucosyl-heptosyl-heptosyl-kdo2-lipidA (glucosediamine)  (cytosol)
   Genes: SEED_fig_6666666_289159_peg_764

21. Heptosyltransferase (LPS core synthesis) (glucosediamine) (heptosyl-(1->3Hep2)-glucosyl-(1->4Hep1)-heptosyl-(1->3)-heptosyl-(1->5)-kdo2-lipidA)
   ADP-L-glycero-D-manno-heptose + Glucosyl-heptosyl-heptosyl-kdo2-lipidA (glucosediamine) => ADP + H+ + Heptosyl-glucosyl-heptosyl-heptosyl-kdo2-lipidA (glucosediamine)  (cytosol)

22. Geobacter metallireucens modelified lipid A transport via ABC system (periplasm)
   ATP [cytosol] + H2O [cytosol] + Heptosyl-glucosyl-heptosyl-heptosyl-kdo2-lipidA (glucosediamine) [cytosol] => ADP [cytosol] + H+ [cytosol] + Phosphate [cytosol] + Heptosyl-glucosyl-heptosyl-heptosyl-kdo2-lipidA (glucosediamine) [periplasm]
   Genes: SEED_fig_6666666_289159_peg_2868

23. 4-amino-4-deoxy-L-arabinotransferase (LPS lipid A modification, periplasmic face of membrane))
   Undecaprenyl phosphate-4-amino-4-deoxy-L-arabinose + Heptosyl-glucosyl-heptosyl-heptosyl-kdo2-lipidA (glucosediamine) => Undecaprenyl phosphate + 4-Amino-4-deoxy-L-arabinose modified core oligosaccharide lipid A (G. metallireducens, variant 2)  (periplasm)
   Genes: SEED_fig_6666666_289159_peg_715

24. G. metallireducens core lipid A transport via ABC system (periplasm to extracellular)
   ATP [cytosol] + H2O [cytosol] + 4-Amino-4-deoxy-L-arabinose modified core oligosaccharide lipid A (G. metallireducens, variant 2) [periplasm] => ADP [cytosol] + H+ [cytosol] + Phosphate [cytosol] + 4-Amino-4-deoxy-L-arabinose modified core oligosaccharide lipid A (G. metallireducens, variant 2) [extracellular space]
   Genes: SEED_fig_6666666_289159_peg_179 and SEED_fig_6666666_289159_peg_314 and SEED_fig_6666666_289159_peg_537 and SEED_fig_6666666_289159_peg_696

25. Undecaprenyl phosphate transport (cytoplasm to periplasm)
   Undecaprenyl phosphate [periplasm] => Undecaprenyl phosphate [cytosol]

26. UDP-N-2,N-3-di-(3-hydroxyacyl)glucosediamine pyrophosphatase
   H2O + UDP-2,3-bis(3-hydroxytetradecanoyl)glucosediamine => 2 H+ + UMP + 2,3-Bis(3-hydroxytetradecanoyl)-beta-D-glucosediamine 1-phosphate  (cytosol)
   Genes: SEED_fig_6666666_289159_peg_2604

27. UDP-3-O-acetylglucosamine deacetylase, EC 3.5.1.108
   H2O + UDP-3-O-(3-hydroxytetradecanoyl)-N-acetylglucosamine => Acetate + UDP-3-O-(3-hydroxytetradecanoyl)-D-glucosamine  (cytosol)
   Genes: SEED_fig_6666666_289159_peg_3127

28. UDP-3-O-(3-hydroxymyristoyl)glucosamine acyltransferase, EC 2.3.1.191
   (R)-3-Hydroxytetradecanoyl-[acyl-carrier protein] + UDP-3-O-(3-hydroxytetradecanoyl)-D-glucosamine => Acyl carrier protein + H+ + UDP-2,3-bis(3-hydroxytetradecanoyl)glucosamine  (cytosol)
   Genes: SEED_fig_6666666_289159_peg_3126 or SEED_fig_6666666_289159_peg_3130

29. Lipid A disaccaride synthase, EC 2.4.1.182
   2,3-Bis(3-hydroxytetradecanoyl)-beta-D-glucosaminyl 1-phosphate + UDP-2,3-bis(3-hydroxytetradecanoyl)glucosamine => H+ + Lipid A Disaccharide + UDP  (cytosol)
   Genes: SEED_fig_6666666_289159_peg_2280

30. Tetraacyldisaccharide 4'kinase, EC 2.7.1.130
   ATP + Lipid A Disaccharide => ADP + H+ + 2,3,2'3'-Tetrakis(beta-hydroxymyristoyl)-D-glucosaminyl-1,6-beta-D-glucosamine 1,4'-bisphosphate  (cytosol)
   Genes: SEED_fig_6666666_289159_peg_1571

31. UDP-sugar hydrolase, EC 3.6.1.54
   H2O + UDP-2,3-bis(3-hydroxytetradecanoyl)glucosamine => 2 H+ + 2,3-Bis(3-hydroxytetradecanoyl)-beta-D-glucosaminyl 1-phosphate + UMP  (cytosol)
   Genes: SEED_fig_6666666_289159_peg_2604

32. Endotoxin Synthesis (myristoyl transferase), EC 2.3.1.243
   KDO(2)-lipid IV(A) with laurate + Myristoyl-ACP (n-C14:0ACP) => Acyl carrier protein + KDO(2)-lipid (A)  (cytosol)

33. Heptosyltransferase I (LPS core synthesis), EC 2.4
   ADP-L-glycero-D-manno-heptose + KDO(2)-lipid (A) => ADP + H+ + Heptosyl-kdo2-lipidA  (cytosol)

34. Heptosyltransferase II (LPS core synthesis), EC 2
   ADP-L-glycero-D-manno-heptose + Heptosyl-kdo2-lipidA => ADP + H+ + Heptosyl-heptosyl-kdo2-lipidA  (cytosol)
   Genes: SEED_fig_6666666_289159_peg_2788

35. Glucosyltransferase (LPS core synthesis) (glucosyl-(1->4Hep1)-heptosyl-(1->3)-heptosyl-(1->5)-kdo2-lipidA)
   Heptosyl-heptosyl-kdo2-lipidA + UDPglucose => H+ + UDP + Glucosyl-heptosyl-heptosyl-kdo2-lipidA  (cytosol)
   Genes: SEED_fig_6666666_289159_peg_764

36. Heptosyltransferase (LPS core synthesis) (heptosyl-(1->3Hep2)-glucosyl-(1->4Hep1)-heptosyl-(1->3)-heptosyl-(1->5)-kdo2-lipidA)
   ADP-L-glycero-D-manno-heptose + Glucosyl-heptosyl-heptosyl-kdo2-lipidA => ADP + H+ + Heptosyl-glucosyl-heptosyl-heptosyl-kdo2-lipidA  (cytosol)

37. Geobacter metallireucens modelified lipid A transport via ABC system (periplasm)
   ATP [cytosol] + H2O [cytosol] + Heptosyl-glucosyl-heptosyl-heptosyl-kdo2-lipidA [cytosol] => ADP [cytosol] + H+ [cytosol] + Phosphate [cytosol] + Heptosyl-glucosyl-heptosyl-heptosyl-kdo2-lipidA [periplasm]
   Genes: SEED_fig_6666666_289159_peg_2868

38. 4-amino-4-deoxy-L-arabinotransferase (LPS lipid A modification, periplasmic face of membrane))
   Undecaprenyl phosphate-4-amino-4-deoxy-L-arabinose + Heptosyl-glucosyl-heptosyl-heptosyl-kdo2-lipidA => Undecaprenyl phosphate + 4-Amino-4-deoxy-L-arabinose modified core oligosaccharide lipid A (G. metallireducens, variant 1)  (periplasm)
   Genes: SEED_fig_6666666_289159_peg_715

39. G. metallireducens core lipid A transport via ABC system (periplasm to extracellular)
   ATP [cytosol] + H2O [cytosol] + 4-Amino-4-deoxy-L-arabinose modified core oligosaccharide lipid A (G. metallireducens, variant 1) [periplasm] => ADP [cytosol] + H+ [cytosol] + Phosphate [cytosol] + 4-Amino-4-deoxy-L-arabinose modified core oligosaccharide lipid A (G. metallireducens, variant 1) [extracellular space]
   Genes: SEED_fig_6666666_289159_peg_179 and SEED_fig_6666666_289159_peg_314 and SEED_fig_6666666_289159_peg_537 and SEED_fig_6666666_289159_peg_696

40. Lipid A transport via ABC system (periplasm)
   ATP [cytosol] + H2O [cytosol] + KDO(2)-lipid (A) [cytosol] => ADP [cytosol] + H+ [cytosol] + Phosphate [cytosol] + KDO(2)-lipid (A) [periplasm]
   Genes: SEED_fig_6666666_289159_peg_2349 or SEED_fig_6666666_289159_peg_2868

41. Lipid A transport via ABC system (periplasm to extracellular)
   ATP [cytosol] + H2O [cytosol] + KDO(2)-lipid (A) [periplasm] => ADP [cytosol] + H+ [cytosol] + Phosphate [cytosol] + KDO(2)-lipid (A) [extracellular space]
   Genes: SEED_fig_6666666_289159_peg_696 or (SEED_fig_6666666_289159_peg_179 and SEED_fig_6666666_289159_peg_314 and SEED_fig_6666666_289159_peg_537 and SEED_fig_6666666_289159_peg_696)

42. Endotoxin Synthesis (palmitoleoyl ACP)
   Cis-hexadec-9-enoyl-[acyl-carrier protein] (n-C16:1) + KDO(2)-lipid IV(A) => Acyl carrier protein + KDO(2)-lipid IV(A) with palmitoleoyl  (cytosol)
   Genes: SEED_fig_6666666_289159_peg_3316

43. Endotoxin Synthesis (myristoyl transferase)
   KDO(2)-lipid IV(A) with palmitoleoyl + Myristoyl-ACP (n-C14:0ACP) => Acyl carrier protein + Cold adapted KDO(2)-lipid (A)  (cytosol)

44. Lipid (cold) A transport via ABC system (periplasm)
   ATP [cytosol] + H2O [cytosol] + Cold adapted KDO(2)-lipid (A) [cytosol] => ADP [cytosol] + H+ [cytosol] + Phosphate [cytosol] + Cold adapted KDO(2)-lipid (A) [periplasm]
   Genes: SEED_fig_6666666_289159_peg_2349

45. Cold lipid A transport via ABC system (periplasm to extracellular)
   ATP [cytosol] + H2O [cytosol] + Cold adapted KDO(2)-lipid (A) [periplasm] => ADP [cytosol] + H+ [cytosol] + Phosphate [cytosol] + Cold adapted KDO(2)-lipid (A) [extracellular space]
   Genes: SEED_fig_6666666_289159_peg_696

46. Sedoheptulose 7-phosphate isomerase, EC 5.3.1.28
   Sedoheptulose 7-phosphate => D-Glycero-D-manno-heptose 7-phosphate  (cytosol)

47. D-glycero-D-manno-heptose 7-phosphate kinase
   ATP + D-Glycero-D-manno-heptose 7-phosphate => ADP + D-Glycero-D-manno-heptose 1,7-bisphosphate + H+  (cytosol)
   Genes: SEED_fig_6666666_289159_peg_2850

48. D-glycero-D-manno-heptose 1,7-bisphosphate phosphatase
   D-Glycero-D-manno-heptose 1,7-bisphosphate + H2O => D-Glycero-D-manno-heptose 1-phosphate + Phosphate  (cytosol)

49. D-glycero-D-manno-hepose 1-phosphate adenyltransferase, EC 2.7.7.70
   ATP + D-Glycero-D-manno-heptose 1-phosphate + H+ => ADP-D-glycero-D-manno-heptose + Diphosphate  (cytosol)
   Genes: SEED_fig_6666666_289159_peg_2850

50. ADP-D-glycero-D-manno-heptose epimerase, EC 5.1.3.20
   ADP-D-glycero-D-manno-heptose => ADP-L-glycero-D-manno-heptose  (cytosol)

51. UDP-N-acetylglucosamine 3-dehydrogenase, NAD-dependent
   NAD+ + UDP-N-acetyl-D-glucosamine <=> H+ + NADH + UDP-2-acetamido-2-deoxy-alpha-D-ribo-hexopyranos-3-ulose  (cytosol)
   Genes: SEED_fig_6666666_289159_peg_2979

52. UDP-2-acetamido-2-deoxy-alpha-D-ribo-hexopyranos-3-ulose 3-aminotransferase
   L-Glutamate + UDP-2-acetamido-2-deoxy-alpha-D-ribo-hexopyranos-3-ulose <=> 2-Oxoglutarate + UDP-2-N-acetylglucose-2,3-diamine  (cytosol)
   Genes: SEED_fig_6666666_289159_peg_1790

53. UDP-4''-ketopentose:UDP-4-amino-4-deoxy-L-arabinose aminotransferase, EC 2.6.1.87
   L-Glutamate + UDP-4-keto-pyranose <=> 2-Oxoglutarate + Uridine 5''-diphospho-{beta}-4-deoxy-4-amino-L-arabinose  (cytosol)
   Genes: SEED_fig_6666666_289159_peg_2807 or SEED_fig_6666666_289159_peg_539

54. UDP-glucuronate C-4'' decarboxylase, EC 1.1.1.305
   NAD+ + UDP-D-glucuronate => CO2 + NADH + UDP-4-keto-pyranose  (cytosol)

55. Transport (cytoplasm to periplasm)
   Undecaprenyl phosphate-4-amino-4-deoxy-L-arabinose [cytosol] => Undecaprenyl phosphate-4-amino-4-deoxy-L-arabinose [periplasm]

Subsystem: Lipopolysaccharide Biosynthesis / Recycling